Biotin metabolism in an organism or community that the file does not name
Subsystem of Model Exported from COBRA Toolbox (emilpaulitz/PCM), a genome-scale metabolic model of an organism or community that the file does not name. It holds 3 reactions and 2 genes.

- L-Alanine + Pimeloyl-CoA → Coenzyme A + CO2, carbon dioxide + 4 H+, proton + 8-Amino-7-oxononanoate in the chloroplast. pimeloyl-CoA:L-alanine C-carboxyhexanoyltransferase (decarboxylating) (EC 2.3.1.47), no gene assigned. Evidence and GPR from Uniprot or BRENDA
- S-Adenosylmethionine + 8-Amino-7-oxononanoate ⇌ S-Adenosyl-4-methylthio-2-oxobutanoate + 7,8-Diaminononanoate in the chloroplast. S-adenosyl-L-methionine:8-amino-7-oxononanoate aminotransferase (EC 2.6.1.62), encoded by Potri.006G170400 or Potri.018G095601. Evidence and GPR from Uniprot or BRENDA
- Adenosine 5-triphosphate + CO2, carbon dioxide + 7,8-Diaminononanoate → Adenosine 5-diphosphate + Orthophosphate + 2 H+, proton + Dethiobiotin in the chloroplast. 7,8-diaminononanoate:carbon-dioxide cyclo-ligase (EC 6.3.3.3), encoded by Potri.006G170400 or Potri.018G095601. Evidence and GPR from Uniprot or BRENDA

Genes: Potri.006G170400, Potri.018G095601